Cysteine and methionine metabolism in Flexistipes sinusarabici (strain DSM 4947 / MAS 10)
Subsystem of Path2Models BMID000000140338, a genome-scale metabolic model of Flexistipes sinusarabici (strain DSM 4947 / MAS 10). It holds 26 reactions and 17 genes.
The model assigns no subsystems; reactions are grouped by the KEGG pathway of their KEGG reaction, so a group may be only a fragment of its pathway. Arrows are two-way because the pipeline did not curate directions.

1. ATP:L-aspartate 4-phosphotransferase, EC 2.7.2.4
   ATP + L-aspartate(1-) ⇌ 4-phosphonato-L-aspartic acid(2-) + ADP  (intracellular)
   Genes: Flexsi_1120
   KEGG R00480

2. L-Aspartate-4-semialdehyde:NADP+ oxidoreductase (phosphorylating), EC 1.2.1.11
   H(+) + 4-phosphonato-L-aspartic acid(2-) + NADPH ⇌ L-aspartate 4-semialdehyde + NADP(+) + phosphate  (intracellular)
   Genes: Flexsi_1183
   KEGG R02291

3. L-Homoserine:NAD+ oxidoreductase, EC 1.1.1.3
   H(+) + NADH(2-) + L-aspartate 4-semialdehyde ⇌ L-homoserine zwitterion + NAD(+)  (intracellular)
   Genes: Flexsi_1118
   KEGG R01773

4. L-homoserine:NADP+ oxidoreductase, EC 1.1.1.3
   H(+) + L-aspartate 4-semialdehyde + NADPH ⇌ L-homoserine zwitterion + NADP(+)  (intracellular)
   Genes: Flexsi_1118
   KEGG R01775

5. Acetyl-CoA:L-homoserine O-acetyltransferase, EC 2.3.1.31
   CoA + O-acetyl-L-homoserine zwitterion ⇌ acetyl-CoA(4-) + L-homoserine zwitterion  (intracellular)
   Genes: Flexsi_2112
   KEGG R01776

6. acetyl-CoA:L-serine O-acetyltransferase, EC 2.3.1.30
   CoA + O-acetyl-L-serine zwitterion ⇌ acetyl-CoA(4-) + L-serine  (intracellular)
   Genes: Flexsi_2108
   KEGG R00586

7. 5-Methylthio-5-deoxy-D-ribose-1-phosphate ketol-isomerase, EC 5.3.1.23
   S-methyl-5-thio-alpha-D-ribose 1-phosphate(2-) ⇌ S-methyl-5-thio-D-ribulose 1-phosphate(2-)  (intracellular)
   Genes: Flexsi_2097
   KEGG R04420

8. S-methyl-5'-thioadenosine:phosphate S-methyl-5-thio-alpha-D-ribosyl-transferase, EC 2.4.2.28
   adenine + S-methyl-5-thio-alpha-D-ribose 1-phosphate(2-) ⇌ 5'-S-methyl-5'-thioadenosine + phosphate  (intracellular)
   Genes: Flexsi_1803
   KEGG R01402

9. Methylthioadenosine methylthioribohydrolase, EC 3.2.2.16, 3.2.2.9
   adenine + 5-S-methyl-5-thio-alpha-D-ribofuranose ⇌ 5'-S-methyl-5'-thioadenosine + H2O  (intracellular)
   Genes: Flexsi_1429
   KEGG R01401

10. S-adenosylmethioninamine:putrescine 3-aminopropyltransferase, EC 2.5.1.16
   H(+) + spermidine(3+) + 5'-S-methyl-5'-thioadenosine ⇌ putrescine + S-adenosylmethioninaminium  (intracellular)
   Genes: Flexsi_1187
   KEGG R01920

11. S-adenosyl-L-methionine carboxy-lyase [(5-deoxy-5-adenosyl)(3-aminopropyl)methylsulfonium-forming], EC 4.1.1.50
   H(+) + S-adenosyl-L-methionine ⇌ CO(2) + S-adenosylmethioninaminium  (intracellular)
   Genes: Flexsi_1185
   KEGG R00178

12. S-adenosylmethioninamine:spermidine 3-aminopropyltransferase, EC 2.5.1.16, 2.5.1.22
   H(+) + 5'-S-methyl-5'-thioadenosine + spermine(4+) ⇌ spermidine(3+) + S-adenosylmethioninaminium  (intracellular)
   Genes: Flexsi_1187
   KEGG R02869

13. S-Adenosyl-L-homocysteine homocysteinylribohydrolase, EC 3.2.2.9
   adenine + S-(5-deoxy-D-ribos-5-yl)-L-homocysteine zwitterion ⇌ S-adenosyl-L-homocysteine + H2O  (intracellular)
   Genes: Flexsi_1429
   KEGG R00194

14. S-Adenosyl-L-homocysteine hydrolase, EC 3.3.1.1
   S-adenosyl-L-homocysteine + H2O ⇌ homocysteine zwitterion + adenosine  (intracellular)
   Genes: Flexsi_0168
   KEGG R00192

15. 5-Methyltetrahydrofolate:L-homocysteine S-methyltransferase, EC 2.1.1.13, 2.1.1.14
   L-methionine zwitterion + (6S)-5,6,7,8-tetrahydrofolate ⇌ homocysteine zwitterion + 5-methyltetrahydrofolate(2-)  (intracellular)
   Genes: Flexsi_1937
   KEGG R00946

16. O-acetyl-L-homoserine:hydrogen sulfide S-(3-amino-3-carboxypropyl)transferase, EC 2.5.1.49, 4.2.99.10, 4.2.99.8
   O-acetyl-L-homoserine zwitterion + hydrogen sulfide ⇌ homocysteine zwitterion + acetate  (intracellular)
   Genes: Flexsi_0580 or Flexsi_0611
   KEGG R01287

17. O3-acetyl-L-serine:hydrogen-sulfide 2-amino-2-carboxyethyltransferase, EC 2.5.1.47, 2.5.1.49, 2.5.1.65, 4.2.99.8
   acetate + L-cysteine zwitterion ⇌ O-acetyl-L-serine zwitterion + hydrogen sulfide  (intracellular)
   Genes: Flexsi_0612
   KEGG R00897

18. O-acetyl-L-homoserine acetate-lyase (L-homocysteine forming), EC 2.5.1.49
   H(+) + thioredoxin + trioxidosulfanidosulfate(1-) + O-acetyl-L-homoserine zwitterion ⇌ homocysteine zwitterion + thioredoxin disulfide + acetate + HSO(3)(-)  (intracellular)
   Genes: Flexsi_0580 or Flexsi_0611
   KEGG R02026

19. S-Adenosyl-L-methionine:L-homocysteine S-methyltransferase, EC 2.1.1.-, 2.1.1.10
   H(+) + S-adenosyl-L-homocysteine + L-methionine zwitterion ⇌ homocysteine zwitterion + S-adenosyl-L-methionine  (intracellular)
   Genes: Flexsi_1937
   KEGG R00650

20. ATP:L-methionine S-adenosyltransferase, EC 2.5.1.6
   H2O + ATP + L-methionine zwitterion ⇌ diphosphate(3-) + S-adenosyl-L-methionine + phosphate  (intracellular)
   Genes: Flexsi_1470
   KEGG R00177

21. Trimethylaminoacetate:L-homosysteine S-methyltransferase, EC 2.1.1.5
   homocysteine zwitterion + betaine ⇌ N,N-dimethylglycine zwitterion + L-methionine zwitterion  (intracellular)
   Genes: Flexsi_1937
   KEGG R02821

22. 5-Methyltetrahydropteroyltri-L-glutamate:L-homocysteine S-methyltransferase, EC 2.1.1.14
   homocysteine zwitterion + 5-methyltetrahydropteroyltri-L-glutamate(4-) ⇌ tetrahydropteroyltri-L-glutamate(4-) + L-methionine zwitterion  (intracellular)
   Genes: Flexsi_1937
   KEGG R04405

23. L-cysteate:2-oxoglutarate aminotransferase, EC 2.6.1.1
   2-oxoglutarate + L-cysteate(1-) ⇌ 3-sulfonatopyruvate(2-) + L-glutamate  (intracellular)
   Genes: Flexsi_2202
   KEGG R02433

24. 3-sulfino-L-alanine:2-oxoglutarate aminotransferase, EC 2.6.1.-, 2.6.1.1
   2-oxoglutarate + 3-sulfino-L-alanine ⇌ 3-sulfinyl-pyruvate + L-glutamate  (intracellular)
   Genes: Flexsi_2202
   KEGG R02619

25. L-Cysteine:2-oxoglutarate aminotransferase, EC 2.6.1.1, 2.6.1.3
   2-oxoglutarate + L-cysteine zwitterion ⇌ 3-mercaptopyruvate + L-glutamate  (intracellular)
   Genes: Flexsi_2202
   KEGG R00895

26. L-cysteine:2-oxoglutarate aminotransferase, EC 2.6.1.1
   2-oxoglutarate + L-cysteine zwitterion ⇌ 3-mercaptopyruvate + glutamate(1-)  (intracellular)
   Genes: Flexsi_2202
   KEGG R00896